Biotin metabolism in Bacillus cereus B5 2
Subsystem of AGORA2 Bacillus cereus B5 2, a genome-scale metabolic model of Bacillus cereus B5 2, version 2.01. It holds 17 reactions and 11 genes.

reaction | equation | compartment | EC | gene rule | PMID
AOXSr: 8-amino-7-oxononanoate synthase | L-alanine + H+ + Pimeloyl-CoA <=> 8-Amino-7-oxononanoate + CO2 + CoA | cytosol | 2.3.1.47 | - | -
AMAOTr: adenosylmethionine-8-amino-7-oxononanoate transaminase | 8-Amino-7-oxononanoate + S-Adenosyl-L-methionine <=> S-Adenosyl-4-methylthio-2-oxobutanoate + 7,8-Diaminononanoate | cytosol | 2.6.1.62 | 1085389.3.2037.peg or 1085389.3.4622.peg | -
DBTS: dethiobiotin synthase | ATP + CO2 + 7,8-Diaminononanoate => ADP + Dethiobiotin + 3 H+ + phosphate | cytosol | 6.3.3.3 | 1085389.3.4621.peg | -
BTS4: Biotin synthase | S-Adenosyl-L-methionine + Dethiobiotin + Sulfur => Biotin + 5-Deoxyadenosine + H+ + L-methionine | cytosol | 2.8.1.6 | 1085389.3.4617.peg | -
BAAH: Biotin-amide amidohydrolase | Biotin amide + H2O <=> Biotin + Ammonium | cytosol | - | KQ3_RS09895 or KQ3_RS28605 | -
BTNCLi: biotin-carboxyl-carrier-protein:carbon-dioxide ligase (ADP-forming) | Holocarboxylase (biotin covalent bound to Lys residue of apoC) + ATP + Bicarbonate => ADP + Carboxybiotin-carboxyl-carrier protein + H+ + phosphate | cytosol | - | (KQ3_RS19785 and KQ3_RS06470 and KQ3_RS19790 and unknown gene) or WP_016089558.1 | -
BTND1: Biotinidase (Biotin) | Biocytin + H2O => Biotin + L-lysine | cytosol | 3.5.1.12 | KQ3_RS28605 or KQ3_RS09895 | -
MALCOAMT: Malonyl-CoA methyltransferase BioC | S-Adenosyl-L-methionine + Malonyl-CoA => S-Adenosyl-L-homocysteine + Malonyl-CoA methyl ester | cytosol | 2.1.1.197 | - | -
MALCOACD: Malonyl-CoA condensation catalyzed by FabH | H+ + Malonyl-[acyl-carrier protein] + Malonyl-CoA methyl ester => 3-ketoglutaryl-ACP methyl ester + CO2 + CoA | cytosol | - | - | -
3OAACPR1: 3-ketoacyl-ACP-reductase (FabG) | 3-ketoglutaryl-ACP methyl ester + H+ + NADPH => 3-hydroxyglutaryl-ACP methyl ester + NADP+ | cytosol | - | - | -
3HACPR1: 3-hydroxyacyl-ACP-dehydratase (FabZ) | 3-hydroxyglutaryl-ACP methyl ester => Enoylglutaryl-ACP methyl ester + H2O | cytosol | - | - | -
EACPR1: Enoyl-ACP-reductase (FabI) | Enoylglutaryl-ACP methyl ester + H+ + NADPH => Glutaryl-ACP methyl ester + NADP+ | cytosol | - | - | -
GACPCD: Glutaryl-ACP condensation catalyzed by FabB or FabF | Glutaryl-ACP methyl ester + H+ + Malonyl-[acyl-carrier protein] => 3-ketopimeloyl-ACP methyl ester + acyl carrier protein + CO2 | cytosol | - | - | -
3OAACPR2: 3-ketoacyl-ACP-reductase (FabG) | 3-ketopimeloyl-ACP methyl ester + H+ + NADPH => 3-hydroxypimeloyl-ACP methyl ester + NADP+ | cytosol | - | - | -
3HACPR2: 3-hydroxyacyl-ACP-dehydratase (FabZ) | 3-hydroxypimeloyl-ACP methyl ester => Enoylpimeloyl-ACP methyl ester + H2O | cytosol | - | - | -
EACPR2: Enoyl-ACP-reductase (FabI) | Enoylpimeloyl-ACP methyl ester + H+ + NADPH => NADP+ + Pimeloyl-ACP methyl ester | cytosol | - | - | -
PMACPME: Cleavage of ester from pimeloyl-ACP methyl ester (BioH) | H2O + Pimeloyl-ACP methyl ester => H+ + methanol + Pimeloyl-ACP | cytosol | 3.1.1.85 | 1085389.3.4619_4.peg | -